One subsystem of AGORA2 Escherichia coli 99 0678, a genome-scale metabolic model of Escherichia coli 99 0678, version 2.01: 4 reactions and 7 genes.

1. 4 hydroxybenzoate carboxy lyase phenol forming
   4-hydroxybenzoate + proton ⇌ Carbon dioxide + Phenol  (cytosol)
   Genes: BD10_RS00265

2. 4-Nitrophenyl phosphate phosphohydrolase, EC 3.1.3.1, 3.1.3.2, 3.1.3.41
   4-nitrophenyl phosphate(2-) + Water → proton + hydrogenphosphate + 4-Hydroxynitrobenzene, p-Nitrophenol  (cytosol)
   Genes: (WP_001301493.1 or BD10_RS20295) or (WP_000114286.1 or WP_000985542.1)

3. ATP:anthranilate N-adenylyltransferase
   anthranilate + ATP ⇌ N-Adenylylanthranilate + Diphosphate  (cytosol)
   Genes: BD10_RS21510

4. Acylamide aminohydrolase, EC 3.5.1.4
   Benzamide + Water → benzoate + Ammonium  (cytosol)
   Genes: BD10_RS21115

Genes: BD10_RS00265, WP_001301493.1, BD10_RS20295, WP_000114286.1, WP_000985542.1, BD10_RS21510, BD10_RS21115

Subsystem: Aminobenzoate degradation